Cardiolipin Biosynthesis CL(a-13:0/i-17:0/i-22:0/i-21:0) (SMP0047171, PW048077)

Organism: Homo sapiens
Category: Disease

Summary
Cardiolipin (CL) is an important component of the inner mitochondrial membrane where it constitutes about 20% of the total lipid composition. It is essential for the optimal function of numerous enzymes that are involved in mitochondrial energy metabolism. (Wikipedia) Cardiolipin biosynthesis occurs mainly in the mitochondria, but there also exists an alternative synthesis route for CDP-diacylglycerol that takes place in the endoplasmic reticulum. This second route may supplement this pathway. All membrane-localized enzymes are coloured dark green in the image. First, dihydroxyacetone phosphate (or glycerone phosphate) from glycolysis is used by the cytosolic enzyme glycerol-3-phosphate dehydrogenase [NAD(+)] to synthesize sn-glycerol 3-phosphate. Second, the mitochondrial outer membrane enzyme glycerol-3-phosphate acyltransferase esterifies an acyl-group to the sn-1 position of sn-glycerol 3-phosphate to form 1-acyl-sn-glycerol 3-phosphate (lysophosphatidic acid or LPA). Third, the enzyme 1-acyl-sn-glycerol-3-phosphate acyltransferase converts LPA into phosphatidic acid (PA or 1,2-diacyl-sn-glycerol 3-phosphate) by esterifying an acyl-group to the sn-2 position of the glycerol backbone. PA is then transferred to the inner mitochondrial membrane to continue cardiolipin synthesis. Fourth, magnesium-dependent phosphatidate cytidylyltransferase catalyzes the conversion of PA into CDP-diacylglycerol. Fifth, CDP-diacylglycerol--glycerol-3-phosphate 3-phosphatidyltransferase synthesizes phosphatidylglycerophosphate (PGP). Sixth, phosphatidylglycerophosphatase and protein-tyrosine phosphatase dephosphorylates PGP to form phosphatidylglycerol (PG). Last, cardiolipin synthase catalyzes the synthesis of cardiolipin by transferring a phosphatidyl group from a second CDP-diacylglycerol to PG. It requires a divalent metal cation cofactor. Newly synthesized cardiolipins undergo remodeling, a process carried out by the enzyme tafazzin. A mutated tafazzin gene disrupts this post-synthetic remodeling and causes Barth syndrome (BTHS), an X-linked human disease (PMID: 16973164). BTHS patients seem to lack acyl specificity and consequently, many potential cardiolipin species can exist (PMID: 16226238).

Reactions and transport
1. NADH + Dihydroxyacetone phosphate + Hydrogen Ion => NAD + Glycerol 3-phosphate; enzyme: Glycerol-3-phosphate dehydrogenase [NAD(+)], cytoplasmic (GPD1)
2. Anteisotridecanoyl-CoA + Glycerol 3-phosphate => Coenzyme A + LPA(a-13:0/0:0); enzyme: Glycerol-3-phosphate acyltransferase 1, mitochondrial (GPAM)
3. Isoheptadecanoyl-CoA + LPA(a-13:0/0:0) => Coenzyme A + PA(a-13:0/i-17:0); enzyme: 1-acyl-sn-glycerol-3-phosphate acyltransferase epsilon (AGPAT5)
4. Cytidine triphosphate + PA(a-13:0/i-17:0) => CDP-DG(a-13:0/i-17:0) + Pyrophosphate; enzyme: Phosphatidate cytidylyltransferase 2 (CDS2); EC 2.7.7.41
5. CDP-DG(a-13:0/i-17:0) + Glycerol 3-phosphate => Cytidine monophosphate + PGP(a-13:0/i-17:0); enzyme: CDP-diacylglycerol--glycerol-3-phosphate 3-phosphatidyltransferase, mitochondrial (PGS1); EC 2.7.8.5
6. Water + PGP(a-13:0/i-17:0) => Phosphate + PG(a-13:0/i-17:0); enzyme: Phosphatidylglycerophosphatase and protein-tyrosine phosphatase 1 (PTPMT1)
7. CDP-DG(i-22:0/i-21:0) + PG(a-13:0/i-17:0) => Cytidine monophosphate + CL(a-13:0/i-17:0/i-22:0/i-21:0); enzyme: Cardiolipin synthase (CRLS1)

Linked pathways
Glycolysis via Dihydroxyacetone phosphate

Proteins
Phosphatidate cytidylyltransferase 2 (CDS2, O95674); Cardiolipin synthase (CRLS1, Q9UJA2); CDP-diacylglycerol--glycerol-3-phosphate 3-phosphatidyltransferase, mitochondrial (PGS1, Q32NB8); Glycerol-3-phosphate acyltransferase 1, mitochondrial (GPAM, Q9HCL2); Glycerol-3-phosphate dehydrogenase [NAD(+)], cytoplasmic (GPD1, P21695); Phosphatidylglycerophosphatase and protein-tyrosine phosphatase 1 (PTPMT1, Q8WUK0); 1-acyl-sn-glycerol-3-phosphate acyltransferase epsilon (AGPAT5, Q9NUQ2)

Metabolites
Anteisotridecanoyl-CoA; CDP-DG(a-13:0/i-17:0); CDP-DG(i-22:0/i-21:0); CL(a-13:0/i-17:0/i-22:0/i-21:0); Coenzyme A; Cytidine monophosphate; Cytidine triphosphate; Dihydroxyacetone phosphate; Glycerol 3-phosphate; Hydrogen Ion; Isoheptadecanoyl-CoA; LPA(a-13:0/0:0); NAD; NADH; PA(a-13:0/i-17:0); PG(a-13:0/i-17:0); PGP(a-13:0/i-17:0); Phosphate; Pyrophosphate; Water

References
PMID 16678169, PMID 21173190, PMID 22409430, PMID 18238778, PMID 16460752, PMID 24549054, PMID 7772607, PMID 14702039, PMID 17974005